1234 (emmaatlls/git_repository_emma): Lipid Metabolism
Organism: an organism or community that the file does not name
9 reactions and 5 genes.
The model file names no subsystems; reactions are grouped by the subsystem or pathway that their identifiers have in BiGG, VMH, KEGG or MetaCyc, so a group may be only a fragment of its pathway.

1. 3R-3-Hydroxybutanoyl-acyl-carrier-protein hydro-lyase (3HACPH)
   R-3-Hydroxybutanoyl-acyl-carrier protein <=> But-2-enoyl-[acyl-carrier protein] + H2O  (cytosol)

2. 3R-3-Hydroxybutanoyl-acyl-carrier protein NADP oxidoreductase (3HOXTPP)
   Nicotinamide adenine dinucleotide phosphate + R-3-Hydroxybutanoyl-acyl-carrier protein <=> Acetoacetyl-ACP + H+ + Nicotinamide adenine dinucleotide phosphate - reduced  (cytosol)
   Genes: ECPGAH_00307

3. Alkaline phosphatase (ALKP_1)
   Dihydroxyacetone phosphate + H2O => Dihydroxyacetone + Phosphate  (cytosol)
   Genes: ECPGAH_01536

4. Glycerophosphodiester phosphodiesterase (Glycerophosphocholine) (GPDDA1_1)
   Sn-Glycero-3-phosphocholine + H2O => Choline + Glycerol 3-phosphate + H+  (extracellular space)
   Genes: ECPGAH_04094 or ECPGAH_04624

5. Glycerophosphodiester phosphodiesterase (Glycerophosphoethanolamine) (GPDDA2_1)
   Glycerophosphoglycerol + H2O => Glycerol 3-phosphate + Glycerol + H+  (extracellular space)
   Genes: ECPGAH_04094 or ECPGAH_04624

6. Glycerophosphodiester phosphodiesterase (Glycerophosphoserine) (GPDDA3_1)
   Glycerophosphoserine + H2O => Glycerol 3-phosphate + H+ + L-Serine  (extracellular space)
   Genes: ECPGAH_04094 or ECPGAH_04624

7. Glycerophosphodiester phosphodiesterase (Glycerophosphoglycerol) (GPDDA4_1)
   Glycerophosphoglycerol [extracellular space] + H2O [cytosol] => Glycerol 3-phosphate [cytosol] + Glycerol [cytosol] + H+ [cytosol]
   Genes: ECPGAH_04094 or ECPGAH_04624

8. Glycerol kinase (reversible) (GLYK1)
   ATP + Glycerol => ADP + Glycerol 3-phosphate + H+  (cytosol)
   Genes: ECPGAH_03139

9. Tetradecanoyl-ACP acyl-carrier-protein transferase (TDACPT)
   Coenzyme A + Myristoyl-ACP (n-C14:0ACP) <=> Acyl carrier protein + Tetradecanoyl-CoA (n-C14:0CoA)  (cytosol)

Genes: ECPGAH_00307, ECPGAH_01536, ECPGAH_03139, ECPGAH_04094, ECPGAH_04624